Aminoacyl-tRNA biosynthesis - Campylobacter lari subsp. concheus LMG 11760
KEGG pathway cll00970
Organism: Campylobacter lari subsp. concheus LMG 11760 (Prokaryotes > Bacteria > Campylobacterota > Campylobacter)
Derived from the reference map by orthology, which does not show that the pathway is active here.
Only part of this genome's gene assignments is listed here.
Class: Genetic Information Processing > Translation

Reactions
* L-Tyrosine => L-Tyrosyl-tRNA(Tyr). ATP + L-Tyrosine + tRNA(Tyr) <=> AMP + Diphosphate + L-Tyrosyl-tRNA(Tyr) (R02918, EC 6.1.1.1). Catalysed by tyrosyl-tRNA synthetase: tyrS (CONCH_0627).
* L-Alanine => L-Alanyl-tRNA. ATP + L-Alanine + tRNA(Ala) <=> AMP + Diphosphate + L-Alanyl-tRNA (R03038, EC 6.1.1.7). Catalysed by alanyl-tRNA synthetase: alaS (CONCH_1026).
* L-Arginine => L-Arginyl-tRNA(Arg). ATP + L-Arginine + tRNA(Arg) <=> AMP + Diphosphate + L-Arginyl-tRNA(Arg) (R03646, EC 6.1.1.19). Catalysed by arginyl-tRNA synthetase: argS (CONCH_1041).
* L-Asparaginyl-tRNA(Asn) => L-Aspartyl-tRNA(Asn). L-Asparaginyl-tRNA(Asn) + L-Glutamate + Orthophosphate + ADP <=> L-Aspartyl-tRNA(Asn) + L-Glutamine + ATP + H2O (R04212, EC 6.3.5.6). Catalysed by aspartyl-tRNA(Asn)/glutamyl-tRNA(Gln) amidotransferase subunit A: gatA (CONCH_1115); aspartyl-tRNA(Asn)/glutamyl-tRNA(Gln) amidotransferase subunit B: gatB (CONCH_1167); aspartyl-tRNA(Asn)/glutamyl-tRNA(Gln) amidotransferase subunit C: gatC (CONCH_0491).
* L-Cysteine => L-Cysteinyl-tRNA(Cys). ATP + L-Cysteine + tRNA(Cys) <=> AMP + Diphosphate + L-Cysteinyl-tRNA(Cys) (R03650, EC 6.1.1.16). Catalysed by cysteinyl-tRNA synthetase: cysS (CONCH_0639).
* L-Glutamate => L-Glutamyl-tRNA(Gln). ATP + L-Glutamate + tRNA(Gln) <=> AMP + Diphosphate + L-Glutamyl-tRNA(Gln) (R03651, EC 6.1.1.24). Catalysed by nondiscriminating glutamyl-tRNA synthetase: gltX1 (CONCH_0729).
* Glutaminyl-tRNA => L-Glutamyl-tRNA(Gln). Glutaminyl-tRNA + L-Glutamate + Orthophosphate + ADP <=> L-Glutamyl-tRNA(Gln) + L-Glutamine + ATP + H2O (R03905, EC 6.3.5.7). Catalysed by aspartyl-tRNA(Asn)/glutamyl-tRNA(Gln) amidotransferase subunit A: gatA; aspartyl-tRNA(Asn)/glutamyl-tRNA(Gln) amidotransferase subunit B: gatB; aspartyl-tRNA(Asn)/glutamyl-tRNA(Gln) amidotransferase subunit C: gatC.
* Glycine => Glycyl-tRNA(Gly). ATP + Glycine + tRNA(Gly) <=> AMP + Diphosphate + Glycyl-tRNA(Gly) (R03654, EC 6.1.1.14). Catalysed by glycyl-tRNA synthetase alpha chain: glyQ (CONCH_0955); glycyl-tRNA synthetase beta chain: glyS (CONCH_0610).
* L-Histidine => L-Histidyl-tRNA(His). ATP + L-Histidine + tRNA(His) <=> AMP + Diphosphate + L-Histidyl-tRNA(His) (R03655, EC 6.1.1.21). Catalysed by histidyl-tRNA synthetase: hisS (CONCH_0759).
* L-Isoleucine => L-Isoleucyl-tRNA(Ile). ATP + L-Isoleucine + tRNA(Ile) <=> AMP + Diphosphate + L-Isoleucyl-tRNA(Ile) (R03656, EC 6.1.1.5). Catalysed by isoleucyl-tRNA synthetase: ileS (CONCH_1116).
* L-Leucine => L-Leucyl-tRNA. ATP + L-Leucine + tRNA(Leu) <=> AMP + Diphosphate + L-Leucyl-tRNA (R03657, EC 6.1.1.4). Catalysed by leucyl-tRNA synthetase: leuS (CONCH_0999).
* L-Lysine => L-Lysyl-tRNA. ATP + L-Lysine + tRNA(Lys) <=> AMP + Diphosphate + L-Lysyl-tRNA (R03658, EC 6.1.1.6). Catalysed by lysyl-tRNA synthetase, class II: lysS (CONCH_0494).
* L-Methionine => L-Methionyl-tRNA. ATP + L-Methionine + tRNA(Met) <=> AMP + Diphosphate + L-Methionyl-tRNA (R03659, EC 6.1.1.10). Catalysed by methionyl-tRNA synthetase: metS (CONCH_0736).
* L-Methionyl-tRNA + 10-Formyltetrahydrofolate <=> Tetrahydrofolate + N-Formylmethionyl-tRNA (R03940, EC 2.1.2.9). Catalysed by methionyl-tRNA formyltransferase: fmt (CONCH_0183).
* L-Phenylalanine => L-Phenylalanyl-tRNA(Phe). ATP + L-Phenylalanine + tRNA(Phe) <=> AMP + Diphosphate + L-Phenylalanyl-tRNA(Phe) (R03660, EC 6.1.1.20). Catalysed by phenylalanyl-tRNA synthetase alpha chain: pheS (CONCH_1154); phenylalanyl-tRNA synthetase beta chain: pheT (CONCH_1153).
* L-Proline => L-Prolyl-tRNA(Pro). ATP + L-Proline + tRNA(Pro) <=> AMP + Diphosphate + L-Prolyl-tRNA(Pro) (R03661, EC 6.1.1.15). Catalysed by prolyl-tRNA synthetase: proS (CONCH_0783).
* L-Serine => L-Seryl-tRNA(Ser). ATP + L-Serine + tRNA(Ser) <=> AMP + Diphosphate + L-Seryl-tRNA(Ser) (R03662, EC 6.1.1.11). Catalysed by seryl-tRNA synthetase: serS (CONCH_0538).
* L-Threonine => L-Threonyl-tRNA(Thr). ATP + L-Threonine + tRNA(Thr) <=> AMP + Diphosphate + L-Threonyl-tRNA(Thr) (R03663, EC 6.1.1.3). Catalysed by threonyl-tRNA synthetase: thrS (CONCH_0026).
* L-Tryptophan => L-Tryptophanyl-tRNA(Trp). ATP + L-Tryptophan + tRNA(Trp) <=> AMP + Diphosphate + L-Tryptophanyl-tRNA(Trp) (R03664, EC 6.1.1.2). Catalysed by tryptophanyl-tRNA synthetase: trpS (CONCH_0539).
* L-Valine => L-Valyl-tRNA(Val). ATP + L-Valine + tRNA(Val) <=> AMP + Diphosphate + L-Valyl-tRNA(Val) (R03665, EC 6.1.1.9). Catalysed by valyl-tRNA synthetase: valS (CONCH_0654).
* L-Aspartate => L-Aspartyl-tRNA(Asp). tRNA(Asp) + L-Aspartate + ATP <=> L-Aspartyl-tRNA(Asp) + Diphosphate + AMP (R05577, EC 6.1.1.12). Catalysed by aspartyl-tRNA synthetase: aspS (CONCH_0658).
* L-Glutamate => L-Glutamyl-tRNA(Glu). tRNA(Glu) + L-Glutamate + ATP <=> L-Glutamyl-tRNA(Glu) + Diphosphate + AMP (R05578, EC 6.1.1.17, 6.1.1.24). Catalysed by glutamyl-tRNA synthetase: gltX2 (CONCH_1246); nondiscriminating glutamyl-tRNA synthetase: gltX1.
* L-Serine => L-Seryl-tRNA(Sec). ATP + L-Serine + tRNA(Sec) <=> AMP + Diphosphate + L-Seryl-tRNA(Sec) (R08218, EC 6.1.1.11). Catalysed by seryl-tRNA synthetase: serS.
* L-Seryl-tRNA(Sec) => L-Selenocysteinyl-tRNA(Sec). L-Seryl-tRNA(Sec) + Selenophosphoric acid <=> L-Selenocysteinyl-tRNA(Sec) + Orthophosphate (R08219, EC 2.9.1.1). Catalysed by L-seryl-tRNA(Ser) seleniumtransferase: selA (CONCH_1239).

Other genes on the map
* CONCH_0518: tRNA-Asp [K14221]
* selC (CONCH_0367): tRNA Sec [K14238]
